Pathway: Metabolic pathways - Halobacillus naozhouensis (part 2 of 8)
KEGG pathway hnz01100
Organism: Halobacillus naozhouensis (Prokaryotes > Bacteria > Bacilli > Halobacillus)
Derived from the reference map by orthology, which does not show that the pathway is active here.

[Glycolysis (Embden-Meyerhof pathway), glucose => pyruvate (module M00001, complete in this genome)]
(1) alpha-D-Glucose <=> alpha-D-Glucose 6-phosphate. ATP + alpha-D-Glucose <=> ADP + alpha-D-Glucose 6-phosphate (R01786, EC 2.7.1.2). Catalysed by glucokinase: P9989_12665, P9989_16800.
(2) alpha-D-Glucose 6-phosphate <=> D-Fructose 6-phosphate (R13199, EC 5.3.1.9). Catalysed by glucose-6-phosphate isomerase: P9989_14440.
(3) D-Fructose 6-phosphate <=> D-Fructose 1,6-bisphosphate. ATP + D-Fructose 6-phosphate <=> ADP + D-Fructose 1,6-bisphosphate (R00756, EC 2.7.1.11). Catalysed by 6-phosphofructokinase 1: pfkA (P9989_13920).
(4) D-Fructose 1,6-bisphosphate <=> Glycerone phosphate + D-Glyceraldehyde 3-phosphate (R01068, EC 4.1.2.13). Catalysed by fructose-bisphosphate aldolase, class I: P9989_02770; fructose-bisphosphate aldolase, class II: P9989_10820, fba (P9989_18830).
(5) Glycerone phosphate <=> D-Glyceraldehyde 3-phosphate. D-Glyceraldehyde 3-phosphate <=> Glycerone phosphate (R01015, EC 5.3.1.1). Catalysed by triosephosphate isomerase (TIM): tpiA (P9989_15245).
(6) D-Glyceraldehyde 3-phosphate <=> 3-Phospho-D-glyceroyl phosphate. D-Glyceraldehyde 3-phosphate + Orthophosphate + NAD+ <=> 3-Phospho-D-glyceroyl phosphate + NADH + H+ (R01061, EC 1.2.1.12, 1.2.1.59). Catalysed by glyceraldehyde 3-phosphate dehydrogenase (phosphorylating): gap (P9989_15255); glyceraldehyde-3-phosphate dehydrogenase (NAD(P)+) (phosphorylating): P9989_13850. Alternatively: D-Glyceraldehyde 3-phosphate + Orthophosphate + NADP+ <=> 3-Phospho-D-glyceroyl phosphate + NADPH + H+ (R01063, EC 1.2.1.59). Catalysed by glyceraldehyde-3-phosphate dehydrogenase (NAD(P)+) (phosphorylating): P9989_13850.
(7) 3-Phospho-D-glyceroyl phosphate <=> 3-Phospho-D-glycerate. ATP + 3-Phospho-D-glycerate <=> ADP + 3-Phospho-D-glyceroyl phosphate (R01512, EC 2.7.2.3). Catalysed by phosphoglycerate kinase: P9989_15250.
(8) 3-Phospho-D-glycerate <=> 2-Phospho-D-glycerate. 2-Phospho-D-glycerate <=> 3-Phospho-D-glycerate (R01518, EC 5.4.2.11, 5.4.2.12). Catalysed by 2,3-bisphosphoglycerate-dependent phosphoglycerate mutase: P9989_11480; 2,3-bisphosphoglycerate-independent phosphoglycerate mutase: gpmI (P9989_15240).
(9) 2-Phospho-D-glycerate <=> Phosphoenolpyruvate. 2-Phospho-D-glycerate <=> Phosphoenolpyruvate + H2O (R00658, EC 4.2.1.11). Catalysed by enolase 1/2/3: eno (P9989_15235).
(10) Phosphoenolpyruvate <=> Pyruvate. ATP + Pyruvate <=> ADP + Phosphoenolpyruvate (R00200, EC 2.7.1.40). Catalysed by pyruvate kinase: pyk (P9989_13915).

[Histidine biosynthesis, PRPP => histidine (module M00026, complete in this genome)]
(1) 5-Phospho-alpha-D-ribose 1-diphosphate <=> 1-(5-Phospho-D-ribosyl)-ATP. 1-(5-Phospho-D-ribosyl)-ATP + Diphosphate <=> ATP + 5-Phospho-alpha-D-ribose 1-diphosphate (R01071, EC 2.4.2.17). Catalysed by ATP phosphoribosyltransferase: hisG (P9989_15350); ATP phosphoribosyltransferase regulatory subunit: P9989_15355.
(2) 1-(5-Phospho-D-ribosyl)-ATP <=> Phosphoribosyl-AMP. 1-(5-Phospho-D-ribosyl)-ATP + H2O <=> Phosphoribosyl-AMP + Diphosphate (R04035, EC 3.6.1.31). Catalysed by phosphoribosyl-AMP cyclohydrolase / phosphoribosyl-ATP pyrophosphohydrolase: hisIE (P9989_15320).
(3) Phosphoribosyl-AMP <=> 5-(5-Phospho-D-ribosylaminoformimino)-1-(5-phosphoribosyl)-imidazole-4-carboxamide. Phosphoribosyl-AMP + H2O <=> 5-(5-Phospho-D-ribosylaminoformimino)-1-(5-phosphoribosyl)-imidazole-4-carboxamide (R04037, EC 3.5.4.19). Catalysed by phosphoribosyl-AMP cyclohydrolase / phosphoribosyl-ATP pyrophosphohydrolase: hisIE.
(4) 5-(5-Phospho-D-ribosylaminoformimino)-1-(5-phosphoribosyl)-imidazole-4-carboxamide <=> N-(5'-Phospho-D-1'-ribulosylformimino)-5-amino-1-(5''-phospho-D-ribosyl)-4-imidazolecarboxamide (R04640, EC 5.3.1.16). Catalysed by phosphoribosylformimino-5-aminoimidazole carboxamide ribotide isomerase: hisA (P9989_15330).
(5) N-(5'-Phospho-D-1'-ribulosylformimino)-5-amino-1-(5''-phospho-D-ribosyl)-4-imidazolecarboxamide <=> D-erythro-1-(Imidazol-4-yl)glycerol 3-phosphate. N-(5'-Phospho-D-1'-ribulosylformimino)-5-amino-1-(5''-phospho-D-ribosyl)-4-imidazolecarboxamide + L-Glutamine <=> D-erythro-1-(Imidazol-4-yl)glycerol 3-phosphate + 1-(5'-Phosphoribosyl)-5-amino-4-imidazolecarboxamide + L-Glutamate (R04558, EC 4.3.2.10). Catalysed by imidazole glycerol-phosphate synthase subunit HisF: hisF (P9989_15325); imidazole glycerol-phosphate synthase subunit HisH: hisH (P9989_15335).
(6) D-erythro-1-(Imidazol-4-yl)glycerol 3-phosphate <=> 3-(Imidazol-4-yl)-2-oxopropyl phosphate. D-erythro-1-(Imidazol-4-yl)glycerol 3-phosphate <=> 3-(Imidazol-4-yl)-2-oxopropyl phosphate + H2O (R03457, EC 4.2.1.19). Catalysed by imidazoleglycerol-phosphate dehydratase: hisB (P9989_15340).
(7) 3-(Imidazol-4-yl)-2-oxopropyl phosphate <=> L-Histidinol phosphate. L-Histidinol phosphate + 2-Oxoglutarate <=> 3-(Imidazol-4-yl)-2-oxopropyl phosphate + L-Glutamate (R03243, EC 2.6.1.9). Catalysed by histidinol-phosphate aminotransferase: hisC (P9989_03230), hisC (P9989_11830).
(8) L-Histidinol phosphate <=> L-Histidinol. L-Histidinol phosphate + H2O <=> L-Histidinol + Orthophosphate (R03013, EC 3.1.3.15). Catalysed by histidinol-phosphatase (PHP family): hisJ (P9989_14065), P9989_21280.
(9) L-Histidinol <=> L-Histidinal. L-Histidinol + NAD+ <=> L-Histidinal + NADH + H+ (R03012, EC 1.1.1.23). Catalysed by histidinol dehydrogenase: hisD (P9989_04055), hisD (P9989_15345).
(10) L-Histidinal <=> L-Histidine. L-Histidinal + H2O + NAD+ <=> L-Histidine + NADH + H+ (R01163, EC 1.1.1.23). Catalysed by histidinol dehydrogenase: hisD.

[Lysine biosynthesis, acetyl-DAP pathway, aspartate => lysine (module M00525, complete in this genome)]
(1) L-Aspartate <=> 4-Phospho-L-aspartate. ATP + L-Aspartate <=> ADP + 4-Phospho-L-aspartate (R00480, EC 2.7.2.4). Catalysed by aspartate kinase: dapG (P9989_10670), P9989_12400.
(2) 4-Phospho-L-aspartate <=> L-Aspartate 4-semialdehyde. L-Aspartate 4-semialdehyde + Orthophosphate + NADP+ <=> 4-Phospho-L-aspartate + NADPH + H+ (R02291, EC 1.2.1.11). Catalysed by aspartate-semialdehyde dehydrogenase: asd (P9989_10665).
(3) L-Aspartate 4-semialdehyde <=> (2S,4S)-4-Hydroxy-2,3,4,5-tetrahydrodipicolinate. L-Aspartate 4-semialdehyde + Pyruvate <=> (2S,4S)-4-Hydroxy-2,3,4,5-tetrahydrodipicolinate + H2O (R10147, EC 4.3.3.7). Catalysed by 4-hydroxy-tetrahydrodipicolinate synthase: hpaI (P9989_02640), dapA (P9989_10675), dapA (P9989_21145).
(4) (2S,4S)-4-Hydroxy-2,3,4,5-tetrahydrodipicolinate <=> 2,3,4,5-Tetrahydrodipicolinate. 2,3,4,5-Tetrahydrodipicolinate + NAD+ + H2O <=> (2S,4S)-4-Hydroxy-2,3,4,5-tetrahydrodipicolinate + NADH + H+ (R04198, EC 1.17.1.8). Catalysed by 4-hydroxy-tetrahydrodipicolinate reductase: dapB (P9989_11755). Alternatively: 2,3,4,5-Tetrahydrodipicolinate + NADP+ + H2O <=> (2S,4S)-4-Hydroxy-2,3,4,5-tetrahydrodipicolinate + NADPH + H+ (R04199, EC 1.17.1.8). Catalysed by 4-hydroxy-tetrahydrodipicolinate reductase: dapB.
(5) 2,3,4,5-Tetrahydrodipicolinate <=> N-Acetyl-L-2-amino-6-oxopimelate. 2,3,4,5-Tetrahydrodipicolinate + Acetyl-CoA + H2O <=> N-Acetyl-L-2-amino-6-oxopimelate + CoA (R04364, EC 2.3.1.89). Catalysed by tetrahydrodipicolinate N-acetyltransferase: dapD (P9989_09520).
(6) N-Acetyl-L-2-amino-6-oxopimelate <=> N6-Acetyl-LL-2,6-diaminoheptanedioate. N6-Acetyl-LL-2,6-diaminoheptanedioate + 2-Oxoglutarate <=> N-Acetyl-L-2-amino-6-oxopimelate + L-Glutamate (R04467, EC 2.6.1.-). Catalysed by aminotransferase: P9989_09390.
(7) N6-Acetyl-LL-2,6-diaminoheptanedioate <=> LL-2,6-Diaminoheptanedioate. N6-Acetyl-LL-2,6-diaminoheptanedioate + H2O <=> Acetate + LL-2,6-Diaminoheptanedioate (R02733, EC 3.5.1.47). Catalysed by N-acetyldiaminopimelate deacetylase: P9989_09525.
(8) LL-2,6-Diaminoheptanedioate <=> meso-2,6-Diaminoheptanedioate (R02735, EC 5.1.1.7). Catalysed by diaminopimelate epimerase: dapF (P9989_08045).
(9) meso-2,6-Diaminoheptanedioate <=> L-Lysine. meso-2,6-Diaminoheptanedioate <=> L-Lysine + CO2 (R00451, EC 4.1.1.20). Catalysed by diaminopimelate decarboxylase: lysA (P9989_12130).

[Riboflavin biosynthesis, plants and bacteria, GTP => riboflavin/FMN/FAD (module M00125, complete in this genome)]
(1) GTP <=> 2,5-Diamino-6-(5-phospho-D-ribosylamino)pyrimidin-4(3H)-one. GTP + 4 H2O <=> Formate + 2,5-Diamino-6-(5-phospho-D-ribosylamino)pyrimidin-4(3H)-one + 2 Orthophosphate (R00425, EC 3.5.4.25). Catalysed by 3,4-dihydroxy 2-butanone 4-phosphate synthase / GTP cyclohydrolase II: P9989_19285.
(2) 2,5-Diamino-6-(5-phospho-D-ribosylamino)pyrimidin-4(3H)-one <=> 5-Amino-6-(5'-phosphoribosylamino)uracil. 2,5-Diamino-6-(5-phospho-D-ribosylamino)pyrimidin-4(3H)-one + H2O <=> 5-Amino-6-(5'-phosphoribosylamino)uracil + Ammonia (R03459, EC 3.5.4.26). Catalysed by diaminohydroxyphosphoribosylaminopyrimidine deaminase / 5-amino-6-(5-phosphoribosylamino)uracil reductase: ribD (P9989_19295).
(3) 5-Amino-6-(5'-phosphoribosylamino)uracil <=> 5-Amino-6-(5'-phospho-D-ribitylamino)uracil. 5-Amino-6-(5'-phospho-D-ribitylamino)uracil + NADP+ <=> 5-Amino-6-(5'-phosphoribosylamino)uracil + NADPH + H+ (R03458, EC 1.1.1.193). Catalysed by diaminohydroxyphosphoribosylaminopyrimidine deaminase / 5-amino-6-(5-phosphoribosylamino)uracil reductase: ribD.
(4) 5-Amino-6-(5'-phospho-D-ribitylamino)uracil <=> 5-Amino-6-(1-D-ribitylamino)uracil. 5-Amino-6-(5'-phospho-D-ribitylamino)uracil + H2O <=> 5-Amino-6-(1-D-ribitylamino)uracil + Orthophosphate (R07280, EC 3.1.3.104). Catalysed by 5-amino-6-(5-phospho-D-ribitylamino)uracil phosphatase: P9989_07230, P9989_20555.
(5) New starting compound: D-Ribulose 5-phosphate <=> L-3,4-Dihydroxybutan-2-one 4-phosphate. D-Ribulose 5-phosphate <=> L-3,4-Dihydroxybutan-2-one 4-phosphate + Formate (R07281, EC 4.1.99.12). Catalysed by 3,4-dihydroxy 2-butanone 4-phosphate synthase / GTP cyclohydrolase II: P9989_19285.
(6) 5-Amino-6-(1-D-ribitylamino)uracil + L-3,4-Dihydroxybutan-2-one 4-phosphate <=> 6,7-Dimethyl-8-(D-ribityl)lumazine. 5-Amino-6-(1-D-ribitylamino)uracil + L-3,4-Dihydroxybutan-2-one 4-phosphate <=> 6,7-Dimethyl-8-(D-ribityl)lumazine + 2 H2O + Orthophosphate (R04457, EC 2.5.1.78). Catalysed by 6,7-dimethyl-8-ribityllumazine synthase: ribE (P9989_19280).
(7) 6,7-Dimethyl-8-(D-ribityl)lumazine <=> Riboflavin. 2 6,7-Dimethyl-8-(D-ribityl)lumazine <=> Riboflavin + 5-Amino-6-(1-D-ribitylamino)uracil (R00066, EC 2.5.1.9). Catalysed by riboflavin synthase: ribE (P9989_19290).
(8) Riboflavin <=> FMN. ATP + Riboflavin <=> ADP + FMN (R00549, EC 2.7.1.26). Catalysed by riboflavin kinase / FMN adenylyltransferase: P9989_01380, P9989_02570, P9989_02635, P9989_10630.
(9) FMN <=> FAD. ATP + FMN <=> Diphosphate + FAD (R00161, EC 2.7.7.2). Catalysed by riboflavin kinase / FMN adenylyltransferase: P9989_01380, P9989_02570, P9989_02635, P9989_10630.

[Gluconeogenesis, oxaloacetate => fructose-6P (module M00003, complete in this genome)]
(1) Oxaloacetate <=> Phosphoenolpyruvate. ATP + Oxaloacetate <=> ADP + Phosphoenolpyruvate + CO2 (R00341, EC 4.1.1.49). Catalysed by phosphoenolpyruvate carboxykinase (ATP): pckA (P9989_14345).
(2) Phosphoenolpyruvate <=> 2-Phospho-D-glycerate. Reaction R00658 (eno), as in step 9 of module M00001.
(3) 2-Phospho-D-glycerate <=> 3-Phospho-D-glycerate. Reaction R01518 (P9989_11480, gpmI), as in step 8 of module M00001.
(4) 3-Phospho-D-glycerate <=> 3-Phospho-D-glyceroyl phosphate. Reaction R01512 (P9989_15250), as in step 7 of module M00001.
(5) 3-Phospho-D-glyceroyl phosphate <=> D-Glyceraldehyde 3-phosphate. Reaction R01061 (gap, P9989_13850), as in step 6 of module M00001. Alternatively: Reaction R01063 (P9989_13850), as in step 6 of module M00001.
(6) D-Glyceraldehyde 3-phosphate <=> Glycerone phosphate. Reaction R01015 (tpiA), as in step 5 of module M00001.
(7) Glycerone phosphate + D-Glyceraldehyde 3-phosphate <=> D-Fructose 1,6-bisphosphate. Reaction R01068 (P9989_02770, P9989_10820, fba), as in step 4 of module M00001.
(8) D-Fructose 1,6-bisphosphate <=> D-Fructose 6-phosphate. D-Fructose 1,6-bisphosphate + H2O <=> D-Fructose 6-phosphate + Orthophosphate (R00762, EC 3.1.3.11). Catalysed by fructose-1,6-bisphosphatase II: glpX (P9989_14570), glpX (P9989_17805), glpX (P9989_18815).

[Menaquinone biosynthesis, chorismate (+ polyprenyl-PP) => menaquinol (module M00116, complete in this genome)]
(1) Chorismate <=> Isochorismate (R01717, EC 5.4.4.2). Catalysed by menaquinone-specific isochorismate synthase: P9989_14385.
(2) Isochorismate <=> 2-Succinyl-5-enolpyruvyl-6-hydroxy-3-cyclohexene-1-carboxylate. Isochorismate + 2-Oxoglutarate <=> 2-Succinyl-5-enolpyruvyl-6-hydroxy-3-cyclohexene-1-carboxylate + CO2 (R08165, EC 2.2.1.9). Catalysed by 2-succinyl-5-enolpyruvyl-6-hydroxy-3-cyclohexene-1-carboxylate synthase: menD (P9989_14380).
(3) 2-Succinyl-5-enolpyruvyl-6-hydroxy-3-cyclohexene-1-carboxylate <=> (1R,6R)-6-Hydroxy-2-succinylcyclohexa-2,4-diene-1-carboxylate. 2-Succinyl-5-enolpyruvyl-6-hydroxy-3-cyclohexene-1-carboxylate <=> (1R,6R)-6-Hydroxy-2-succinylcyclohexa-2,4-diene-1-carboxylate + Pyruvate (R08166, EC 4.2.99.20). Catalysed by 2-succinyl-6-hydroxy-2,4-cyclohexadiene-1-carboxylate synthase: menH (P9989_14375).
(4) (1R,6R)-6-Hydroxy-2-succinylcyclohexa-2,4-diene-1-carboxylate <=> 2-Succinylbenzoate. 2-Succinylbenzoate + H2O <=> (1R,6R)-6-Hydroxy-2-succinylcyclohexa-2,4-diene-1-carboxylate (R04031, EC 4.2.1.113). Catalysed by o-succinylbenzoate synthase: menC (P9989_14360).
(5) 2-Succinylbenzoate <=> 2-Succinylbenzoyl-CoA. ATP + 2-Succinylbenzoate + CoA <=> AMP + Diphosphate + 2-Succinylbenzoyl-CoA (R04030, EC 6.2.1.26). Catalysed by o-succinylbenzoate---CoA ligase: P9989_14365.
(6) 2-Succinylbenzoyl-CoA <=> 1,4-Dihydroxy-2-naphthoyl-CoA. 2-Succinylbenzoyl-CoA <=> 1,4-Dihydroxy-2-naphthoyl-CoA + H2O (R07263, EC 4.1.3.36). Catalysed by naphthoate synthase: menB (P9989_14370).
(7) 1,4-Dihydroxy-2-naphthoyl-CoA <=> 1,4-Dihydroxy-2-naphthoate. 1,4-Dihydroxy-2-naphthoyl-CoA + H2O <=> 1,4-Dihydroxy-2-naphthoate + CoA (R07262, EC 3.1.2.28). Catalysed by 1,4-dihydroxy-2-naphthoyl-CoA hydrolase: P9989_14395.
(8) 1,4-Dihydroxy-2-naphthoate + all-trans-Polyprenyl diphosphate <=> Demethylmenaquinol. all-trans-Polyprenyl diphosphate + 1,4-Dihydroxy-2-naphthoate <=> Demethylmenaquinol + Diphosphate + CO2 (R10757, EC 2.5.1.74). Catalysed by 1,4-dihydroxy-2-naphthoate polyprenyltransferase: P9989_14390.
(9) Demethylmenaquinol <=> Menaquinol. Demethylmenaquinol + S-Adenosyl-L-methionine <=> Menaquinol + S-Adenosyl-L-homocysteine (R09736, EC 2.1.1.163). Catalysed by demethylmenaquinone methyltransferase / 2-methoxy-6-polyprenyl-1,4-benzoquinol methylase: P9989_11865.

[Methionine biosynthesis, aspartate => homoserine => methionine (module M00017, complete in this genome)]
(1) L-Aspartate <=> 4-Phospho-L-aspartate. Reaction R00480 (dapG, P9989_12400), as in step 1 of module M00525.
(2) 4-Phospho-L-aspartate <=> L-Aspartate 4-semialdehyde. Reaction R02291 (asd), as in step 2 of module M00525.
(3) L-Aspartate 4-semialdehyde <=> L-Homoserine. L-Homoserine + NAD+ <=> L-Aspartate 4-semialdehyde + NADH + H+ (R01773, EC 1.1.1.3). Catalysed by homoserine dehydrogenase: P9989_15870, P9989_17865, P9989_19760, P9989_20440. Alternatively: L-Homoserine + NADP+ <=> L-Aspartate 4-semialdehyde + NADPH + H+ (R01775, EC 1.1.1.3). Catalysed by homoserine dehydrogenase: P9989_15870, P9989_17865, P9989_19760, P9989_20440.
(4) L-Homoserine <=> O-Succinyl-L-homoserine. Succinyl-CoA + L-Homoserine <=> CoA + O-Succinyl-L-homoserine (R01777, EC 2.3.1.46). Catalysed by homoserine O-acetyltransferase/O-succinyltransferase: P9989_19755.
(5) O-Succinyl-L-homoserine <=> L-Cystathionine. O-Succinyl-L-homoserine + L-Cysteine <=> L-Cystathionine + Succinate (R03260, EC 2.5.1.48). Catalysed by cystathionine gamma-synthase: P9989_03180, P9989_17875, P9989_20450.
(6) From the product of step 3: L-Homoserine <=> O-Phospho-L-homoserine. ATP + L-Homoserine <=> ADP + O-Phospho-L-homoserine (R01771, EC 2.7.1.39). Catalysed by homoserine kinase: thrB (P9989_15880).
(7) O-Phospho-L-homoserine <=> L-Cystathionine. Reaction R13363. No gene is listed for this step.
(8) L-Cystathionine <=> L-Homocysteine. L-Cystathionine + H2O <=> L-Homocysteine + Ammonia + Pyruvate (R01286, EC 4.4.1.13). Catalysed by cysteine-S-conjugate beta-lyase: P9989_03165; cysteine-S-conjugate beta-lyase: P9989_14460.
(9) L-Homocysteine <=> L-Methionine. 5-Methyltetrahydrofolate + L-Homocysteine <=> Tetrahydrofolate + L-Methionine (R00946, EC 2.1.1.13). Catalysed by 5-methyltetrahydrofolate--homocysteine methyltransferase: metH (P9989_03170); methionine synthase / methylenetetrahydrofolate reductase (NADH): P9989_03175.

[C5 isoprenoid biosynthesis, non-mevalonate pathway (module M00096, complete in this genome)]
(1) D-Glyceraldehyde 3-phosphate + Pyruvate <=> 1-Deoxy-D-xylulose 5-phosphate. Pyruvate + D-Glyceraldehyde 3-phosphate <=> 1-Deoxy-D-xylulose 5-phosphate + CO2 (R05636, EC 2.2.1.7). Catalysed by 1-deoxy-D-xylulose-5-phosphate synthase: dxs (P9989_12430).
(2) 1-Deoxy-D-xylulose 5-phosphate <=> 2-C-Methyl-D-erythritol 4-phosphate. 2-C-Methyl-D-erythritol 4-phosphate + NADP+ <=> 1-Deoxy-D-xylulose 5-phosphate + NADPH + H+ (R05688, EC 1.1.1.267). Catalysed by 1-deoxy-D-xylulose-5-phosphate reductoisomerase: dxr (P9989_10570).
(3) 2-C-Methyl-D-erythritol 4-phosphate <=> 4-(Cytidine 5'-diphospho)-2-C-methyl-D-erythritol. 2-C-Methyl-D-erythritol 4-phosphate + CTP <=> 4-(Cytidine 5'-diphospho)-2-C-methyl-D-erythritol + Diphosphate (R05633, EC 2.7.7.60). Catalysed by 2-C-methyl-D-erythritol 4-phosphate cytidylyltransferase / 2-C-methyl-D-erythritol 2,4-cyclodiphosphate synthase: ispF (P9989_00740).
(4) 4-(Cytidine 5'-diphospho)-2-C-methyl-D-erythritol <=> 2-Phospho-4-(cytidine 5'-diphospho)-2-C-methyl-D-erythritol. 4-(Cytidine 5'-diphospho)-2-C-methyl-D-erythritol + ATP <=> 2-Phospho-4-(cytidine 5'-diphospho)-2-C-methyl-D-erythritol + ADP (R05634, EC 2.7.1.148). Catalysed by 4-diphosphocytidyl-2-C-methyl-D-erythritol kinase: ispE (P9989_00460).
(5) 2-Phospho-4-(cytidine 5'-diphospho)-2-C-methyl-D-erythritol <=> 2-C-Methyl-D-erythritol 2,4-cyclodiphosphate. 2-Phospho-4-(cytidine 5'-diphospho)-2-C-methyl-D-erythritol <=> 2-C-Methyl-D-erythritol 2,4-cyclodiphosphate + CMP (R05637, EC 4.6.1.12). Catalysed by 2-C-methyl-D-erythritol 4-phosphate cytidylyltransferase / 2-C-methyl-D-erythritol 2,4-cyclodiphosphate synthase: ispF.
(6) 2-C-Methyl-D-erythritol 2,4-cyclodiphosphate <=> 1-Hydroxy-2-methyl-2-butenyl 4-diphosphate. 2-C-Methyl-D-erythritol 2,4-cyclodiphosphate + 2 Reduced ferredoxin <=> 1-Hydroxy-2-methyl-2-butenyl 4-diphosphate + H2O + 2 Oxidized ferredoxin (R08689, EC 1.17.7.1). Catalysed by (E)-4-hydroxy-3-methylbut-2-enyl-diphosphate synthase: ispG (P9989_12790). Alternatively: 1-Hydroxy-2-methyl-2-butenyl 4-diphosphate + H2O + Oxidized flavodoxin <=> 2-C-Methyl-D-erythritol 2,4-cyclodiphosphate + Reduced flavodoxin (R10859, EC 1.17.7.3). Catalysed by (E)-4-hydroxy-3-methylbut-2-enyl-diphosphate synthase: ispG.
(7) 1-Hydroxy-2-methyl-2-butenyl 4-diphosphate <=> Isopentenyl diphosphate. 1-Hydroxy-2-methyl-2-butenyl 4-diphosphate + 2 Reduced ferredoxin + 2 H+ <=> Isopentenyl diphosphate + 2 Oxidized ferredoxin + H2O (R05884, EC 1.17.7.4). Catalysed by 4-hydroxy-3-methylbut-2-en-1-yl diphosphate reductase: P9989_12815.
(8) Isopentenyl diphosphate <=> Dimethylallyl diphosphate (R01123, EC 5.3.3.2). Catalysed by isopentenyl-diphosphate Delta-isomerase: fni (P9989_11920).

[Heme biosynthesis, bacteria, glutamyl-tRNA => coproporphyrin III => heme (module M00926, complete in this genome)]
(1) L-Glutamyl-tRNA(Glu) <=> (S)-4-Amino-5-oxopentanoate. L-Glutamyl-tRNA(Glu) + NADPH + H+ <=> (S)-4-Amino-5-oxopentanoate + tRNA(Glu) + NADP+ (R04109, EC 1.2.1.70). Catalysed by glutamyl-tRNA reductase: hemA (P9989_13495).
(2) (S)-4-Amino-5-oxopentanoate <=> 5-Aminolevulinate. 5-Aminolevulinate <=> (S)-4-Amino-5-oxopentanoate (R02272, EC 5.4.3.8). Catalysed by glutamate-1-semialdehyde 2,1-aminomutase: P9989_05940, P9989_07920, hemL (P9989_13470).
(3) 5-Aminolevulinate <=> Porphobilinogen. 2 5-Aminolevulinate <=> Porphobilinogen + 2 H2O (R00036, EC 4.2.1.24). Catalysed by porphobilinogen synthase: hemB (P9989_13475).
(4) Porphobilinogen <=> Hydroxymethylbilane. 4 Porphobilinogen + H2O <=> Hydroxymethylbilane + 4 Ammonia (R00084, EC 2.5.1.61). Catalysed by hydroxymethylbilane synthase: hemC (P9989_13485).
(5) Hydroxymethylbilane <=> Uroporphyrinogen III. Hydroxymethylbilane <=> Uroporphyrinogen III + H2O (R03165, EC 4.2.1.75). Catalysed by uroporphyrinogen-III synthase: P9989_13480, P9989_13600.
(6) Uroporphyrinogen III <=> Coproporphyrinogen III. Uroporphyrinogen III <=> Coproporphyrinogen III + 4 CO2 (R03197, EC 4.1.1.37). Catalysed by uroporphyrinogen decarboxylase: hemE (P9989_06945).
(7) Coproporphyrinogen III <=> Coproporphyrin III. Coproporphyrinogen III + 3 Oxygen <=> Coproporphyrin III + 3 Hydrogen peroxide (R04178, EC 1.3.3.15). Catalysed by protoporphyrinogen/coproporphyrinogen III oxidase: hemY (P9989_06955).
(8) Coproporphyrin III <=> Fe-coproporphyrin III. Fe-coproporphyrin III + 2 H+ <=> Coproporphyrin III + Fe2+ (R11329, EC 4.99.1.9). Catalysed by protoporphyrin/coproporphyrin ferrochelatase: hemH (P9989_06950).
(9) Fe-coproporphyrin III <=> Heme. Fe-coproporphyrin III + 2 Hydrogen peroxide <=> Heme + 2 CO2 + 4 H2O (R11522, EC 1.3.98.5). Catalysed by hydrogen peroxide-dependent heme synthase: P9989_19120.

[Deoxyribonucleotide biosynthesis, ADP/GDP/CDP/UDP => dATP/dGTP/dCTP/dUTP (module M00053, complete in this genome)]
(1) ADP <=> dADP. dADP + Thioredoxin disulfide + H2O <=> Thioredoxin + ADP (R02017, EC 1.17.4.1). Catalysed by ribonucleoside-diphosphate reductase alpha chain: P9989_01935, P9989_12550; ribonucleoside-diphosphate reductase beta chain: P9989_01930, P9989_16680.
(2) dADP <=> dATP. ATP + dADP <=> ADP + dATP (R01137, EC 2.7.4.6). Catalysed by nucleoside-diphosphate kinase: ndk (P9989_11855).
(3) New starting compound: GDP <=> dGDP. dGDP + Thioredoxin disulfide + H2O <=> GDP + Thioredoxin (R02019, EC 1.17.4.1). Catalysed by ribonucleoside-diphosphate reductase alpha chain: P9989_01935, P9989_12550; ribonucleoside-diphosphate reductase beta chain: P9989_01930, P9989_16680.
(4) dGDP <=> dGTP. ATP + dGDP <=> ADP + dGTP (R01857, EC 2.7.4.6). Catalysed by nucleoside-diphosphate kinase: ndk.
(5) New starting compound: CDP <=> dCDP. dCDP + Thioredoxin disulfide + H2O <=> Thioredoxin + CDP (R02024, EC 1.17.4.1). Catalysed by ribonucleoside-diphosphate reductase alpha chain: P9989_01935, P9989_12550; ribonucleoside-diphosphate reductase beta chain: P9989_01930, P9989_16680.
(6) dCDP <=> dCTP. ATP + dCDP <=> ADP + dCTP (R02326, EC 2.7.4.6). Catalysed by nucleoside-diphosphate kinase: ndk.
(7) New starting compound: UDP <=> dUDP. dUDP + Thioredoxin disulfide + H2O <=> Thioredoxin + UDP (R02018, EC 1.17.4.1). Catalysed by ribonucleoside-diphosphate reductase alpha chain: P9989_01935, P9989_12550; ribonucleoside-diphosphate reductase beta chain: P9989_01930, P9989_16680.
(8) dUDP <=> dUTP. ATP + dUDP <=> ADP + dUTP (R02331, EC 2.7.4.6). Catalysed by nucleoside-diphosphate kinase: ndk.

[Siroheme biosynthesis, glutamyl-tRNA => siroheme (module M00846, complete in this genome)]
(1) L-Glutamyl-tRNA(Glu) <=> (S)-4-Amino-5-oxopentanoate. Reaction R04109 (hemA), as in step 1 of module M00926.
(2) (S)-4-Amino-5-oxopentanoate <=> 5-Aminolevulinate. Reaction R02272 (P9989_05940, P9989_07920, hemL), as in step 2 of module M00926.
(3) 5-Aminolevulinate <=> Porphobilinogen. Reaction R00036 (hemB), as in step 3 of module M00926.
(4) Porphobilinogen <=> Hydroxymethylbilane. Reaction R00084 (hemC), as in step 4 of module M00926.
(5) Hydroxymethylbilane <=> Uroporphyrinogen III. Reaction R03165 (P9989_13480, P9989_13600), as in step 5 of module M00926.
(6) Uroporphyrinogen III <=> Precorrin 2. 2 S-Adenosyl-L-methionine + Uroporphyrinogen III <=> 2 S-Adenosyl-L-homocysteine + Precorrin 2 (R03194, EC 2.1.1.107). Catalysed by uroporphyrin-III C-methyltransferase: cobA (P9989_13610).
(7) Precorrin 2 <=> Sirohydrochlorin. Precorrin 2 + NAD+ <=> Sirohydrochlorin + NADH + H+ (R03947, EC 1.3.1.76). Catalysed by precorrin-2 dehydrogenase: P9989_13555.
(8) Sirohydrochlorin <=> Siroheme. Siroheme + 2 H+ <=> Fe2+ + Sirohydrochlorin (R02864, EC 4.99.1.4). Catalysed by sirohydrochlorin ferrochelatase: P9989_13605.

[PreQ1 biosynthesis, GTP => 7-Aminomethyl-7-deazaguanine (module M00988, complete in this genome)]
(1) GTP <=> Formamidopyrimidine nucleoside triphosphate. Reaction R00428 (folE2), as in step 1 of module M00126.
(2) Formamidopyrimidine nucleoside triphosphate <=> 2,5-Diaminopyrimidine nucleoside triphosphate. Reaction R05046 (folE2), as in step 2 of module M00126.
(3) 2,5-Diaminopyrimidine nucleoside triphosphate <=> 2,5-Diamino-6-(5'-triphosphoryl-3',4'-trihydroxy-2'-oxopentyl)-amino-4-oxopyrimidine. Reaction R05048 (folE2), as in step 3 of module M00126.
(4) 2,5-Diamino-6-(5'-triphosphoryl-3',4'-trihydroxy-2'-oxopentyl)-amino-4-oxopyrimidine <=> 7,8-Dihydroneopterin 3'-triphosphate. Reaction R04639 (folE2), as in step 4 of module M00126.
(5) 7,8-Dihydroneopterin 3'-triphosphate <=> 6-Carboxy-5,6,7,8-tetrahydropterin. 7,8-Dihydroneopterin 3'-triphosphate + H2O <=> 6-Carboxy-5,6,7,8-tetrahydropterin + Acetaldehyde + Triphosphate (R09959, EC 4.1.2.50). Catalysed by 6-pyruvoyltetrahydropterin/6-carboxytetrahydropterin synthase: queD (P9989_05705).
(6) 6-Carboxy-5,6,7,8-tetrahydropterin <=> 7-Carboxy-7-carbaguanine. 6-Carboxy-5,6,7,8-tetrahydropterin <=> 7-Carboxy-7-carbaguanine + Ammonia (R10002, EC 4.3.99.3). Catalysed by 7-carboxy-7-deazaguanine synthase: queE (P9989_05700).
(7) 7-Carboxy-7-carbaguanine <=> 7-Cyano-7-carbaguanine. 2 ATP + Ammonia + 7-Carboxy-7-carbaguanine <=> 2 AMP + 2 Diphosphate + 7-Cyano-7-carbaguanine (R09978, EC 6.3.4.20). Catalysed by 7-cyano-7-deazaguanine synthase: queC (P9989_05710).
(8) 7-Cyano-7-carbaguanine <=> 7-Aminomethyl-7-carbaguanine. 7-Aminomethyl-7-carbaguanine + 2 NADP+ <=> 7-Cyano-7-carbaguanine + 2 NADPH + 2 H+ (R07605, EC 1.7.1.13). Catalysed by 7-cyano-7-deazaguanine reductase: queF (P9989_00275).

[Shikimate pathway, phosphoenolpyruvate + erythrose-4P => chorismate (module M00022, complete in this genome)]
(1) Phosphoenolpyruvate + D-Erythrose 4-phosphate <=> 2-Dehydro-3-deoxy-D-arabino-heptonate 7-phosphate. Phosphoenolpyruvate + D-Erythrose 4-phosphate + H2O <=> 2-Dehydro-3-deoxy-D-arabino-heptonate 7-phosphate + Orthophosphate (R01826, EC 2.5.1.54). Catalysed by 3-deoxy-7-phosphoheptulonate synthase / chorismate mutase: P9989_14130.
(2) 2-Dehydro-3-deoxy-D-arabino-heptonate 7-phosphate <=> 3-Dehydroquinate. 2-Dehydro-3-deoxy-D-arabino-heptonate 7-phosphate <=> 3-Dehydroquinate + Orthophosphate (R03083, EC 4.2.3.4). Catalysed by 3-dehydroquinate synthase: aroB (P9989_11840).
(3) 3-Dehydroquinate <=> 3-Dehydroshikimate. 3-Dehydroquinate <=> 3-Dehydroshikimate + H2O (R03084, EC 4.2.1.10). Catalysed by 3-dehydroquinate dehydratase I: aroD (P9989_02930).
(4) 3-Dehydroshikimate <=> Shikimate. Shikimate + NADP+ <=> 3-Dehydroshikimate + NADPH + H+ (R02413, EC 1.1.1.25). Catalysed by shikimate dehydrogenase: aroE (P9989_13055).
(5) Shikimate <=> Shikimate 3-phosphate. ATP + Shikimate <=> ADP + Shikimate 3-phosphate (R02412, EC 2.7.1.71). Catalysed by shikimate kinase: P9989_02925.
(6) Shikimate 3-phosphate <=> 5-O-(1-Carboxyvinyl)-3-phosphoshikimate. Phosphoenolpyruvate + Shikimate 3-phosphate <=> Orthophosphate + 5-O-(1-Carboxyvinyl)-3-phosphoshikimate (R03460, EC 2.5.1.19). Catalysed by 3-phosphoshikimate 1-carboxyvinyltransferase: aroA (P9989_11820).
(7) 5-O-(1-Carboxyvinyl)-3-phosphoshikimate <=> Chorismate. 5-O-(1-Carboxyvinyl)-3-phosphoshikimate <=> Chorismate + Orthophosphate (R01714, EC 4.2.3.5). Catalysed by chorismate synthase: aroC (P9989_11845).

[NAD biosynthesis, aspartate => quinolinate => NAD (module M00115, complete in this genome)]
(1) L-Aspartate <=> Iminoaspartate. L-Aspartate + Oxygen <=> Iminoaspartate + Hydrogen peroxide (R00481, EC 1.4.3.16). Catalysed by L-aspartate oxidase: nadB (P9989_16145). Alternatively: L-Aspartate + NAD+ <=> Iminoaspartate + NADH + H+ (R07410, EC 1.4.1.21). Catalysed by aspartate dehydrogenase: P9989_04225. Alternatively: L-Aspartate + NADP+ <=> Iminoaspartate + NADPH + H+ (R07407, EC 1.4.1.21). Catalysed by aspartate dehydrogenase: P9989_04225.
(2) Iminoaspartate <=> Quinolinate. Quinolinate + 2 H2O + Orthophosphate <=> Iminoaspartate + Glycerone phosphate (R04292, EC 2.5.1.72). Catalysed by quinolinate synthase: nadA (P9989_16135).
(3) Quinolinate <=> Nicotinate D-ribonucleotide. Nicotinate D-ribonucleotide + Diphosphate + CO2 <=> Quinolinate + 5-Phospho-alpha-D-ribose 1-diphosphate (R03348, EC 2.4.2.19). Catalysed by nicotinate-nucleotide pyrophosphorylase (carboxylating): nadC (P9989_16140).
(4) Nicotinate D-ribonucleotide <=> Deamino-NAD+. ATP + Nicotinate D-ribonucleotide <=> Diphosphate + Deamino-NAD+ (R03005, EC 2.7.7.18). Catalysed by nicotinate-nucleotide adenylyltransferase: P9989_13045.
(5) Deamino-NAD+ <=> NAD+. ATP + Deamino-NAD+ + Ammonia <=> AMP + Diphosphate + NAD+ (R00189, EC 6.3.1.5). Catalysed by NAD+ synthase: nadE (P9989_05525), nadE (P9989_13335).

[UDP-MurNAc biosynthesis, Fru-6P => UDP-MurNAc (module M00995, complete in this genome)]
(1) D-Fructose 6-phosphate <=> D-Glucosamine 6-phosphate. L-Glutamine + D-Fructose 6-phosphate <=> L-Glutamate + D-Glucosamine 6-phosphate (R00768, EC 2.6.1.16). Catalysed by glutamine---fructose-6-phosphate transaminase (isomerizing): glmS (P9989_01215).
(2) D-Glucosamine 6-phosphate <=> alpha-D-Glucosamine 1-phosphate. alpha-D-Glucosamine 1-phosphate <=> D-Glucosamine 6-phosphate (R02060, EC 5.4.2.10). Catalysed by phosphoglucosamine mutase: glmM (P9989_01210).
(3) alpha-D-Glucosamine 1-phosphate <=> N-Acetyl-alpha-D-glucosamine 1-phosphate. Acetyl-CoA + alpha-D-Glucosamine 1-phosphate <=> CoA + N-Acetyl-alpha-D-glucosamine 1-phosphate (R05332, EC 2.3.1.157). Catalysed by bifunctional UDP-N-acetylglucosamine pyrophosphorylase / glucosamine-1-phosphate N-acetyltransferase: glmU (P9989_00475).
